Phenylpropanoid biosynthesis in Pseudomonas putida KT2440
Subsystem of RA5 (SystemsBioinformatics/pub-data), a genome-scale metabolic model of Pseudomonas putida KT2440. It holds 7 reactions and 3 genes.

reaction | equation | compartment | EC | gene rule | PMID
R02596: Donor:hydrogen-peroxide oxidoreductase | Coniferyl alcohol <=> Guaiacyl lignin | system | 1.11.1.7, 1.11.1.21 | PP_3668 | -
R02952: phenylacrylic acid decarboxylase | 4-Coumarate => CO2 + 4-Hydroxystyrene | system | 4.1.1.102 | PP_0548 | -
R03367: rxn02415 | Caffeate => CO2 + 3,4-Dihydroxystyrene | system | 4.1.1.102 | PP_0548 | -
R03919: Donor:hydrogen-peroxide oxidoreductase | Sinapyl alcohol <=> Syringyl lignin | system | 1.11.1.7, 1.11.1.21 | PP_3668 | -
R04007: Donor:hydrogen-peroxide oxidoreductase | 4-Coumaryl alcohol <=> p-Hydroxyphenyl lignin | system | 1.11.1.7, 1.11.1.21 | PP_3668 | -
R04998: beta-D-Glucosyl-2-coumarinate glucohydrolase | H2O + cis-beta-D-Glucosyl-2-hydroxycinnamate <=> D-Glucose + cis-2-Hydroxycinnamate | system | 3.2.1.21 | PP_1403 | -
R07443: donor:hydrogen-peroxide oxidoreductase | 5-Hydroxyconiferyl alcohol => 5-Hydroxy-guaiacyl lignin | system | 1.11.1.7, 1.11.1.21 | PP_3668 | -

Genes: PP_3668, PP_0548, PP_1403